BU (cumbof/muODE): lipid IVA biosynthesis (2,3-diamino-2,3-dideoxy-D-glucopyranose-containing)
Organism: an organism or community that the file does not name
5 reactions and 5 genes.

1. UDP-3-O-[(3R)-3-hydroxymyristoyl]-N-acetylglucosamine amidohydrolase, EC 3.5.1.108
   H2O + UDP-3-O-(beta-hydroxymyristoyl)-N-acetylglucosamine <=> Acetate + UDP-3-O-(beta-hydroxymyristoyl)-D-glucosamine  (cytosol)
   Genes: CP102263_1_1678
   KEGG R04587; MetaNetX MNXR105110

2. (3R)-3-hydroxymyristoyl-[acyl-carrier protein]:UDP-3-O-[(3R)-3-hydroxymyristoyl]-alpha-D-glucosamine N-acetyltransferase, EC 2.3.1.191
   UDP-3-O-(beta-hydroxymyristoyl)-D-glucosamine + HMA => H+ + UDP-2,3-bis(3-hydroxytetradecanoyl)glucosamine + ACP  (cytosol)
   Genes: CP102263_1_1679
   KEGG R04550; MetaNetX MNXR105007

3. UDP-2,3-bis[(3R)-3-hydroxymyristoyl]-alpha-D-glucosamine 2,3-bis[(3R)-3-hydroxymyristoyl]-beta-D-glucosaminyl 1-phosphate phosphohydrolase, EC 3.6.1.54
   H2O + UDP-2,3-bis(3-hydroxytetradecanoyl)glucosamine => 2 H+ + UMP + Lipid X  (cytosol)
   Genes: CP102263_1_492
   KEGG R04549; MetaNetX MNXR105170

4. UDP-2,3-bis(3-hydroxytetradecanoyl)glucosamine:2,3-bis-(3-hydroxytetradecanoyl)-alpha-D-glucosaminyl-1-phosphate 2,3-bis(3-hydroxytetradecanoyl)-glucosaminyltransferase, EC 2.4.1.182
   UDP-2,3-bis(3-hydroxytetradecanoyl)glucosamine + Lipid X <=> UDP + Lipid A disaccharide  (cytosol)
   Genes: CP102263_1_1527
   KEGG R04606; MetaNetX MNXR101119

5. ATP:2,3,2',3'-tetrakis(3-hydroxytetradecanoyl)-D-glucosaminyl-beta-D-1,6-glucosaminyl-alpha-phosphate 4-O'-phosphotransferase, EC 2.7.1.130
   ATP + Lipid A disaccharide => H+ + ADP + Lipid IV(A)  (cytosol)
   Genes: CP102263_1_1891
   KEGG R04657; MetaNetX MNXR104762